GCF_964240515.1 (pascalaldo/bigg_models_data): Arginine and proline metabolism
Organism: an organism or community that the file does not name
23 reactions and 23 genes.
The model file names no subsystems; reactions are grouped by the subsystem or pathway that their identifiers have in BiGG, VMH, KEGG or MetaCyc, so a group may be only a fragment of its pathway.

reaction | equation | compartment | EC | gene rule | PMID
Aminobutyraldehyde dehydrogenase | 4-Aminobutanal + H2O + NAD+ => 4-Aminobutanoate + 2 H+ + NADH | cytosol | 1.2.1.-, 1.2.1.19, 1.2.1.3 | CLOINNGCF_964240515_05500 | -
Acetylornithine deacetylase | N2-Acetyl-L-ornithine + H2O => Acetate + Ornithine | cytosol | 3.5.1.14, 3.5.1.16 | CLOINNGCF_964240515_07080 | -
Ornithine carbamoyltransferase | Carbamoyl phosphate + Ornithine <=> L-Citrulline + H+ + Phosphate | cytosol | 2.1.3.3 | CLOINNGCF_964240515_18055 | -
Argininosuccinate synthase | L-Aspartate + ATP + L-Citrulline => AMP + N(omega)-(L-Arginino)succinate + H+ + Diphosphate | cytosol | 6.3.4.5 | CLOINNGCF_964240515_18085 | -
Argininosuccinate lyase | N(omega)-(L-Arginino)succinate <=> L-Arginine + Fumarate | cytosol | 4.3.2.1 | CLOINNGCF_964240515_18080 | -
Acetylornithine transaminase | N2-Acetyl-L-ornithine + 2-Oxoglutarate <=> N-Acetyl-L-glutamate 5-semialdehyde + L-Glutamate | cytosol | 2.6.1.11 | CLOINNGCF_964240515_18060 | -
N-acetyl-g-glutamyl-phosphate reductase | N-Acetyl-L-glutamate 5-semialdehyde + NADP+ + Phosphate <=> N-Acetyl-L-glutamyl 5-phosphate + H+ + NADPH | cytosol | 1.2.1.38 | CLOINNGCF_964240515_18075 | -
N-acetylglutamate synthase | Acetyl-CoA + L-Glutamate => N-Acetyl-L-glutamate + CoA + H+ | cytosol | 2.3.1.1 | CLOINNGCF_964240515_15235 or CLOINNGCF_964240515_18070 | -
Acetylglutamate kinase | N-Acetyl-L-glutamate + ATP => N-Acetyl-L-glutamyl 5-phosphate + ADP | cytosol | 2.7.2.8 | CLOINNGCF_964240515_18065 | -
Glutamate 5-kinase | ATP + L-Glutamate => ADP + L-Glutamate 5-phosphate | cytosol | 2.7.2.11 | CLOINNGCF_964240515_05295 | -
Glutamate-5-semialdehyde dehydrogenase | L-Glutamate 5-phosphate + H+ + NADPH => L-Glutamate 5-semialdehyde + NADP+ + Phosphate | cytosol | 1.2.1.41 | CLOINNGCF_964240515_05300 | -
L-glutamate 5-semialdehyde dehydratase (spontaneous) | L-Glutamate 5-semialdehyde => 1-Pyrroline-5-carboxylate + H2O + H+ | cytosol | - | none (spontaneous) | -
Pyrroline-5-carboxylate reductase | 1-Pyrroline-5-carboxylate + 2 H+ + NADPH => NADP+ + L-Proline | cytosol | 1.5.1.2 | CLOINNGCF_964240515_05255 or CLOINNGCF_964240515_06215 | -
Pyrroline-5-carboxylate reductase(nadh) | 1-Pyrroline-5-carboxylate + 2 H+ + NADH => NAD+ + L-Proline | cytosol | 1.5.1.2, 1.5.99.8 | CLOINNGCF_964240515_05255 or CLOINNGCF_964240515_06215 | -
Adenosylmethionine decarboxylase | S-Adenosyl-L-methionine + H+ => S-Adenosylmethioninamine + CO2 | cytosol | 4.1.1.50 | - | -
Spermidine synthase | S-Adenosylmethioninamine + Putrescine => 5-Methylthioadenosine + H+ + Spermidine | cytosol | 2.5.1.16 | - | -
Methylthioadenosine nucleosidase | 5-Methylthioadenosine + H2O => 5-Methylthio-D-ribose + Adenine | cytosol | 3.2.2.16, 3.2.2.9 | CLOINNGCF_964240515_01135 or CLOINNGCF_964240515_03690 | -
5-methylthioribose kinase | 5-Methylthio-D-ribose + ATP => 5-Methylthio-5-deoxy-D-ribose 1-phosphate + ADP + H+ | cytosol | 2.7.1.100 | CLOINNGCF_964240515_20270 | -
5-methylthioribose-1-phosphate isomerase | 5-Methylthio-5-deoxy-D-ribose 1-phosphate <=> 5-Methylthio-5-deoxy-D-ribulose 1-phosphate | cytosol | 5.3.1.23 | CLOINNGCF_964240515_20265 | -
Aminopeptidase (pro-gly) | H2O + L-Prolinylglycine => Glycine + L-Proline | cytosol | - | CLOINNGCF_964240515_17685 | -
Carbamoyl-phosphate synthase (glutamine-hydrolysing) | 2 ATP + L-Glutamine + H2O + Bicarbonate => 2 ADP + Carbamoyl phosphate + L-Glutamate + 2 H+ + Phosphate | cytosol | 6.3.5.5 | CLOINNGCF_964240515_16305 or CLOINNGCF_964240515_18090 or (CLOINNGCF_964240515_10040 and CLOINNGCF_964240515_10045) | -
L hydroxyproline reductase  NADP | L 1 Pyrroline 3 hydroxy 5 carboxylate + 2 H+ + NADPH <=> Trans 4 Hydroxy L proline + NADP+ | cytosol | 1.5.1.12, 1.5.1.2 | CLOINNGCF_964240515_06215 | -
Trans-4-Hydroxy-L-proline:NAD+ 5-oxidoreductase Arginine and proline metabolism EC:1.5.1.2 | Trans 4 Hydroxy L proline + NAD+ <=> L 1 Pyrroline 3 hydroxy 5 carboxylate + 2 H+ + NADH | cytosol | 1.5.1.12, 1.5.1.2 | CLOINNGCF_964240515_06215 | -

Genes: CLOINNGCF_964240515_05500, CLOINNGCF_964240515_18065, CLOINNGCF_964240515_15235, CLOINNGCF_964240515_18070, CLOINNGCF_964240515_07080, CLOINNGCF_964240515_18060, CLOINNGCF_964240515_18075, CLOINNGCF_964240515_17685, CLOINNGCF_964240515_18080, CLOINNGCF_964240515_18085, CLOINNGCF_964240515_16305, CLOINNGCF_964240515_18090, CLOINNGCF_964240515_10040, CLOINNGCF_964240515_10045, CLOINNGCF_964240515_05300, CLOINNGCF_964240515_05295, CLOINNGCF_964240515_06215, CLOINNGCF_964240515_01135, CLOINNGCF_964240515_03690, CLOINNGCF_964240515_20265, CLOINNGCF_964240515_20270, CLOINNGCF_964240515_18055, CLOINNGCF_964240515_05255